43770.575 (emmamglass/Bacterial_Pathogens_GENRE_Database): Nicotinate and nicotinamide metabolism
Organism: Corynebacterium striatum
18 reactions and 24 genes.
The model file names no subsystems; reactions are grouped by the subsystem or pathway that their identifiers have in BiGG, VMH, KEGG or MetaCyc, so a group may be only a fragment of its pathway.
Gene identifiers with a prefix, such as cvt:B843_06235, appear to be sequence matches in KEGG and can belong to other species.

1. L-Aspartate Oxidase (rxn20003_c), EC 1.4.3.16
   L-Aspartate + O2 -> Iminoaspartate + H2O2  (cytosol)
   Genes: cvt:B843_06235

2. Quinolinate Synthase (rxn20661_c), EC 2.5.1.72
   Glycerone-phosphate + Iminoaspartate -> 2 H2O + Phosphate + H+ + Quinolinate  (cytosol)
   Genes: cvt:B843_06230

3. L-aspartate:NADP+ oxidoreductase (deaminating) (rxn05117_c), EC 1.4.1.21
   NADP + L-Aspartate <-> NADPH + H+ + Iminoaspartate  (cytosol)
   Genes: ldn:H9L06_04415

4. L-aspartate:NAD+ oxidoreductase (deaminating) (rxn05119_c), EC 1.4.1.21
   NAD + L-Aspartate <-> NADH + H+ + Iminoaspartate  (cytosol)
   Genes: ldn:H9L06_04415

5. NAD diphosphatase (rxn38181_c), EC 3.6.1.22, 3.6.1.9
   H2O + NAD -> AMP + 2 H+ + Nicotinamide ribonucleotide  (cytosol)
   Genes: pcag:NCTC12856_02066 or mpa:MAP_3299c or cstr:CBE89_10035

6. Atp:Nicotinamide-Nucleotide Adenylyltransferase, Nucleus (rxn35311_c), EC 2.7.7.1, 2.7.7.18
   Nicotinamide ribonucleotide + ATP <-> NAD + PPi  (cytosol)
   Genes: cstr:CBE89_04085 or mul:MUL_3692

7. Nicotinamide-D-ribonucleotide amidohydrolase (rxn01669_c), EC 3.5.1.42
   H2O + Nicotinamide ribonucleotide <-> NH3 + Nicotinate ribonucleotide  (cytosol)
   Genes: cstr:CBE89_05875

8. Atp:Nicotinamide-Nucleotide Adenylyltransferase, Nucleus (rxn35310_c), EC 2.7.7.1, 2.7.7.18
   Nicotinate ribonucleotide + ATP -> Deamido-NAD + PPi  (cytosol)
   Genes: cstr:CBE89_04085 or mul:MUL_3692

9. Deamino-NAD+ nucleotidohydrolase (rxn02154_c), EC 3.6.1.22, 3.6.1.9
   H2O + Deamido-NAD <-> AMP + 2 H+ + Nicotinate ribonucleotide  (cytosol)
   Genes: pcag:NCTC12856_02066 or mpa:MAP_3299c or cstr:CBE89_10035

10. Nicotinate Phosphoribosyltransferase (rxn31946_c), EC 2.4.2.11
   PPi + Nicotinate ribonucleotide <-> PRPP + Niacin  (cytosol)
   Genes: aaxa:NCTC10138_01451 or cstr:CBE89_03375

11. Nicotinamidase (rxn38280_c), EC 3.5.1.19, 3.5.1.4
   H2O + Nicotinamide <-> NH3 + Niacin  (cytosol)
   Genes: cstr:CBE89_03525

12. Nicotinate D-ribonucleoside:orthophosphate ribosyltransferase (rxn01647_c), EC 2.4.2.1
   Nicotinate D-ribonucleoside + Phosphate <-> H+ + Niacin + Ribose 1-phosphate  (cytosol)
   Genes: csp:WM42_2193

13. N-Ribosylnicotinamide:orthophosphate ribosyltransferase (rxn01646_c), EC 2.4.2.1
   Phosphate + N-Ribosylnicotinamide <-> H+ + Nicotinamide + Ribose 1-phosphate  (cytosol)
   Genes: csp:WM42_2193

14. Nicotinate D-ribonucleotide phosphohydrolase (rxn02400_c), EC 3.1.3.5
   H2O + Nicotinate ribonucleotide -> Nicotinate D-ribonucleoside + Phosphate  (cytosol)
   Genes: mlv:CVS47_03012 or ibu:IB211_02953c or tum:CBW65_15155 or bana:BARAN1_0251

15. Nad(+) Synthetase (rxn32216_c), EC 6.3.1.5, 6.3.5.1
   ATP + NH3 + Deamido-NAD -> NAD + PPi + AMP + 2 H+  (cytosol)
   Genes: cstr:CBE89_03315

16. Nicotinamide ribonucleotide phosphohydrolase (rxn30860_c), EC 3.1.3.5
   H2O + Nicotinamide ribonucleotide <-> Phosphate + N-Ribosylnicotinamide  (cytosol)
   Genes: mlv:CVS47_03012 or ibu:IB211_02953c or tum:CBW65_15155 or bana:BARAN1_0251

17. N-ribosylnicotinamide ribohydrolase (rxn15165_c), EC 3.2.2.-, 3.2.2.1
   N-Ribosylnicotinamide + H2O -> Nicotinamide + beta-D-Ribofuranose + H+  (cytosol)
   Genes: csp:WM42_0747 or csp:WM42_0128 or cef:CE1482 or csp:WM42_2428

18. Rxnbwi-19.X (rxn38696_c), EC 2.7.1.23
   ATP + NAD <-> NADP + ADP + H+  (cytosol)
   Genes: actn:L083_6440 or cstr:CBE89_06910